# Caprolactam degradation - Novosphingobium sp. THN1
KEGG pathway not00930
Organism: Novosphingobium sp. THN1 (Prokaryotes > Bacteria > Alphaproteobacteria > Novosphingobium)
Projected from a reference pathway through KEGG orthologs, so not all of it need apply to this organism.
Only part of this genome's gene assignments is listed here.
Class: Metabolism > Xenobiotics biodegradation and metabolism

Reactions
epsilon-Caprolactone => 6-Hydroxyhexanoic acid. epsilon-Caprolactone + H2O <=> 6-Hydroxyhexanoic acid (R03751, EC 3.1.1.83). Catalysed by epsilon-lactone hydrolase: C7W88_20550.
Adipyl-CoA => 5-Carboxy-2-pentenoyl-CoA. Adipyl-CoA + FAD <=> 5-Carboxy-2-pentenoyl-CoA + FADH2 (R06943, EC 1.3.99.-). Catalysed by acyl-CoA dehydrogenase: C7W88_08750.
5-Carboxy-2-pentenoyl-CoA => (3S)-3-Hydroxyadipyl-CoA. 5-Carboxy-2-pentenoyl-CoA + H2O <=> (3S)-3-Hydroxyadipyl-CoA (R06942, EC 4.2.1.17). Catalysed by enoyl-CoA hydratase: C7W88_08530.
